Amino sugar and nucleotide sugar metabolism in Cyanobacterium aponinum PCC 10605
Subsystem of KBase model GCF_000317675.1, a genome-scale metabolic model of Cyanobacterium aponinum PCC 10605. It holds 12 reactions and 13 genes.
The model file names no subsystems; reactions are grouped by the subsystem or pathway that their identifiers have in BiGG, VMH, KEGG or MetaCyc, so a group may be only a fragment of its pathway.

1. N-Acetyl-D-glucosamine-6-phosphate amidohydrolase (rxn01484_c0), EC 3.5.1.25
   H2O + N-Acetyl-D-glucosamine 6-phosphate <-> Acetate + D-Glucosamine phosphate  (cytosol)
   Genes: CYAN10605_RS05145

2. D-Glucosamine 1-phosphate 1,6-phosphomutase (rxn01485_c0), EC 5.4.2.10
   D-Glucosamine1-phosphate <-> D-Glucosamine phosphate  (cytosol)
   Genes: CYAN10605_RS03785 and CYAN10605_RS15420

3. N-Acetyl-D-glucosamine 6-phosphate 2-epimerase (rxn01506_c0), EC 5.1.3.9
   N-Acetyl-D-glucosamine 6-phosphate <-> N-Acetylmannosamine 6-phosphate  (cytosol)
   Genes: CYAN10605_RS05855

4. UDP-6-sulfo-6-deoxyglucose sulfohydrolase (rxn04027_c0), EC 3.13.1.1
   UDP-glucose + Sulfite <-> H2O + UDP-6-sulfoquinovose  (cytosol)
   Genes: CYAN10605_RS16220

5. UDP-N-acetylmuramate:NADP+ oxidoreductase (rxn02285_c0), EC 1.1.1.158, 1.3.1.98
   NADP + UDP-MurNAc <-> NADPH + H+ + UDP-N-acetylglucosamine enolpyruvate  (cytosol)
   Genes: CYAN10605_RS04075

6. Phosphoenolpyruvate:UDP-N-acetyl-D-glucosamine 1-carboxyvinyl-transferase (rxn00461_c0), EC 2.5.1.7
   UDP-N-acetylglucosamine + Phosphoenolpyruvate <-> Phosphate + UDP-N-acetylglucosamine enolpyruvate  (cytosol)
   Genes: CYAN10605_RS14705

7. chitobiose N-acetylglucosaminohydrolase (rxn00016_c0), EC 3.2.1.52
   H2O + Chitobiose -> 2 N-Acetyl-D-glucosamine  (cytosol)
   Genes: CYAN10605_RS09615

8. Acetyl-CoA:D-glucosamine-1-phosphate N-acetyltransferase (rxn03638_c0), EC 2.3.1.157
   Acetyl-CoA + D-Glucosamine1-phosphate -> CoA + H+ + N-Acetyl-D-glucosamine1-phosphate  (cytosol)
   Genes: CYAN10605_RS13675

9. UTP:N-acetyl-alpha-D-glucosamine-1-phosphate uridylyltransferase (rxn00293_c0), EC 2.7.7.23
   UTP + N-Acetyl-D-glucosamine1-phosphate <-> PPi + UDP-N-acetylglucosamine  (cytosol)
   Genes: CYAN10605_RS13675

10. UDP-N-acetyl-D-glucosamine 2-epimerase (rxn00292_c0), EC 3.2.1.183, 5.1.3.14
   H2O + UDP-N-acetylglucosamine -> UDP + N-Acetyl-D-mannosamine  (cytosol)
   Genes: CYAN10605_RS03780

11. UDP-N-acetyl-D-glucosamine 4-epimerase (rxn00295_c0), EC 5.1.3.2, 5.1.3.7
   UDP-N-acetylglucosamine <-> UDP-N-acetyl-D-galactosamine  (cytosol)
   Genes: CYAN10605_RS04160 and CYAN10605_RS05395 and CYAN10605_RS05020

12. UDP-N-acetyl-D-glucosamine 2-epimerase (rxn00297_c0), EC 5.1.3.14
   UDP-N-acetylglucosamine <-> UDP-N-acetyl-D-mannosamine  (cytosol)
   Genes: CYAN10605_RS03780

Genes: CYAN10605_RS03780, CYAN10605_RS04160, CYAN10605_RS05395, CYAN10605_RS05020, CYAN10605_RS05145, CYAN10605_RS05855, CYAN10605_RS16220, CYAN10605_RS04075, CYAN10605_RS14705, CYAN10605_RS09615, CYAN10605_RS13675, CYAN10605_RS03785, CYAN10605_RS15420